A KEGG organism pathway
Organism: Exiguobacterium antarcticum (Prokaryotes > Bacteria > Bacilli > Exiguobacterium)
Derived from the reference map by orthology, which does not show that the pathway is active here.

[Reaction sequence 1]
1. 5-Phospho-alpha-D-ribose 1-diphosphate => 1-(5-Phospho-D-ribosyl)-ATP. 1-(5-Phospho-D-ribosyl)-ATP + Diphosphate <=> ATP + 5-Phospho-alpha-D-ribose 1-diphosphate (R01071, EC 2.4.2.17). Catalysed by ATP phosphoribosyltransferase: hisG (Eab7_2211); ATP phosphoribosyltransferase regulatory subunit: Eab7_2212.
2. 1-(5-Phospho-D-ribosyl)-ATP => Phosphoribosyl-AMP. 1-(5-Phospho-D-ribosyl)-ATP + H2O <=> Phosphoribosyl-AMP + Diphosphate (R04035, EC 3.6.1.31). Catalysed by phosphoribosyl-ATP pyrophosphohydrolase: Eab7_2203; phosphoribosyl-AMP cyclohydrolase / phosphoribosyl-ATP pyrophosphohydrolase: Eab7_2204.
3. Phosphoribosyl-AMP => 5-(5-Phospho-D-ribosylaminoformimino)-1-(5-phosphoribosyl)-imidazole-4-carboxamide. Phosphoribosyl-AMP + H2O <=> 5-(5-Phospho-D-ribosylaminoformimino)-1-(5-phosphoribosyl)-imidazole-4-carboxamide (R04037, EC 3.5.4.19). Catalysed by phosphoribosyl-AMP cyclohydrolase / phosphoribosyl-ATP pyrophosphohydrolase: Eab7_2204.
4. 5-(5-Phospho-D-ribosylaminoformimino)-1-(5-phosphoribosyl)-imidazole-4-carboxamide <=> N-(5'-Phospho-D-1'-ribulosylformimino)-5-amino-1-(5''-phospho-D-ribosyl)-4-imidazolecarboxamide (R04640, EC 5.3.1.16). Catalysed by phosphoribosylformimino-5-aminoimidazole carboxamide ribotide isomerase: hisA (Eab7_2206).
5. N-(5'-Phospho-D-1'-ribulosylformimino)-5-amino-1-(5''-phospho-D-ribosyl)-4-imidazolecarboxamide => D-erythro-1-(Imidazol-4-yl)glycerol 3-phosphate. N-(5'-Phospho-D-1'-ribulosylformimino)-5-amino-1-(5''-phospho-D-ribosyl)-4-imidazolecarboxamide + L-Glutamine <=> D-erythro-1-(Imidazol-4-yl)glycerol 3-phosphate + 1-(5'-Phosphoribosyl)-5-amino-4-imidazolecarboxamide + L-Glutamate (R04558, EC 4.3.2.10). Catalysed by imidazole glycerol-phosphate synthase subunit HisF: hisF (Eab7_2205); imidazole glycerol-phosphate synthase subunit HisH: hisH (Eab7_2207).
6. D-erythro-1-(Imidazol-4-yl)glycerol 3-phosphate => 3-(Imidazol-4-yl)-2-oxopropyl phosphate. D-erythro-1-(Imidazol-4-yl)glycerol 3-phosphate <=> 3-(Imidazol-4-yl)-2-oxopropyl phosphate + H2O (R03457, EC 4.2.1.19). Catalysed by imidazoleglycerol-phosphate dehydratase: hisB (Eab7_2208).
7. 3-(Imidazol-4-yl)-2-oxopropyl phosphate => L-Histidinol phosphate. L-Histidinol phosphate + 2-Oxoglutarate <=> 3-(Imidazol-4-yl)-2-oxopropyl phosphate + L-Glutamate (R03243, EC 2.6.1.9). Catalysed by histidinol-phosphate aminotransferase: Eab7_2209.
8. L-Histidinol phosphate => L-Histidinol. L-Histidinol phosphate + H2O <=> L-Histidinol + Orthophosphate (R03013, EC 3.1.3.15). Catalysed by histidinol-phosphatase (PHP family): Eab7_2213.
9. L-Histidinol => L-Histidinal. L-Histidinol + NAD+ <=> L-Histidinal + NADH + H+ (R03012, EC 1.1.1.23). Catalysed by histidinol dehydrogenase: hisD (Eab7_2210).
10. L-Histidinal => L-Histidine. L-Histidinal + H2O + NAD+ <=> L-Histidine + NADH + H+ (R01163, EC 1.1.1.23). Catalysed by histidinol dehydrogenase: hisD.

[Reaction sequence 2]
1. Phosphoenolpyruvate + D-Erythrose 4-phosphate => 2-Dehydro-3-deoxy-D-arabino-heptonate 7-phosphate. Phosphoenolpyruvate + D-Erythrose 4-phosphate + H2O <=> 2-Dehydro-3-deoxy-D-arabino-heptonate 7-phosphate + Orthophosphate (R01826, EC 2.5.1.54). Catalysed by 3-deoxy-7-phosphoheptulonate synthase / chorismate mutase: Eab7_2089.
2. 2-Dehydro-3-deoxy-D-arabino-heptonate 7-phosphate => 3-Dehydroquinate. 2-Dehydro-3-deoxy-D-arabino-heptonate 7-phosphate <=> 3-Dehydroquinate + Orthophosphate (R03083, EC 4.2.3.4). Catalysed by 3-dehydroquinate synthase: aroB (Eab7_1644).
3. 3-Dehydroquinate => 3-Dehydroshikimate. 3-Dehydroquinate <=> 3-Dehydroshikimate + H2O (R03084, EC 4.2.1.10). Catalysed by 3-dehydroquinate dehydratase II: Eab7_0867.
4. 3-Dehydroshikimate => Shikimate. Shikimate + NADP+ <=> 3-Dehydroshikimate + NADPH + H+ (R02413, EC 1.1.1.25). Catalysed by shikimate dehydrogenase: aroE (Eab7_0737).
5. Shikimate => Shikimate 3-phosphate. ATP + Shikimate <=> ADP + Shikimate 3-phosphate (R02412, EC 2.7.1.71). Catalysed by shikimate kinase: aroK (Eab7_0856).
6. Shikimate 3-phosphate => 5-O-(1-Carboxyvinyl)-3-phosphoshikimate. Phosphoenolpyruvate + Shikimate 3-phosphate <=> Orthophosphate + 5-O-(1-Carboxyvinyl)-3-phosphoshikimate (R03460, EC 2.5.1.19). Catalysed by 3-phosphoshikimate 1-carboxyvinyltransferase: aroE (Eab7_1643).
7. 5-O-(1-Carboxyvinyl)-3-phosphoshikimate => Chorismate. 5-O-(1-Carboxyvinyl)-3-phosphoshikimate <=> Chorismate + Orthophosphate (R01714, EC 4.2.3.5). Catalysed by chorismate synthase: aroF (Eab7_1645).

[Reaction sequence 3]
1. Glycerone phosphate <=> D-Glyceraldehyde 3-phosphate. D-Glyceraldehyde 3-phosphate <=> Glycerone phosphate (R01015, EC 5.3.1.1). Catalysed by triosephosphate isomerase (TIM): tpiA (Eab7_2238).
2. D-Glyceraldehyde 3-phosphate <=> 3-Phospho-D-glyceroyl phosphate. D-Glyceraldehyde 3-phosphate + Orthophosphate + NAD+ <=> 3-Phospho-D-glyceroyl phosphate + NADH + H+ (R01061, EC 1.2.1.12, 1.2.1.59). Catalysed by glyceraldehyde 3-phosphate dehydrogenase (phosphorylating): gap (Eab7_2240); glyceraldehyde-3-phosphate dehydrogenase (NAD(P)+) (phosphorylating): Eab7_2045. Alternatively: D-Glyceraldehyde 3-phosphate + Orthophosphate + NADP+ <=> 3-Phospho-D-glyceroyl phosphate + NADPH + H+ (R01063, EC 1.2.1.59). Catalysed by glyceraldehyde-3-phosphate dehydrogenase (NAD(P)+) (phosphorylating): Eab7_2045.
3. 3-Phospho-D-glyceroyl phosphate <=> 3-Phospho-D-glycerate. ATP + 3-Phospho-D-glycerate <=> ADP + 3-Phospho-D-glyceroyl phosphate (R01512, EC 2.7.2.3). Catalysed by phosphoglycerate kinase: pgk (Eab7_2239).
4. 3-Phospho-D-glycerate <=> 2-Phospho-D-glycerate. 2-Phospho-D-glycerate <=> 3-Phospho-D-glycerate (R01518, EC 5.4.2.11, 5.4.2.12). Catalysed by 2,3-bisphosphoglycerate-dependent phosphoglycerate mutase: Eab7_2815; 2,3-bisphosphoglycerate-independent phosphoglycerate mutase: gpmI (Eab7_2237).
5. 2-Phospho-D-glycerate <=> Phosphoenolpyruvate. 2-Phospho-D-glycerate <=> Phosphoenolpyruvate + H2O (R00658, EC 4.2.1.11). Catalysed by enolase 1/2/3: eno (Eab7_2236).
6. Phosphoenolpyruvate => Pyruvate. ATP + Pyruvate <=> ADP + Phosphoenolpyruvate (R00200, EC 2.7.1.40). Catalysed by pyruvate kinase: pyk (Eab7_2057).

[Reaction sequence 4]
1. Chorismate => Anthranilate. Chorismate + Ammonia <=> Anthranilate + Pyruvate + H2O (R00985, EC 4.1.3.27). Catalysed by anthranilate synthase component I: trpE (Eab7_0892); anthranilate synthase component II: trpG (Eab7_0893). Alternatively: Chorismate + L-Glutamine <=> Anthranilate + Pyruvate + L-Glutamate (R00986, EC 4.1.3.27). Catalysed by anthranilate synthase component I: trpE; anthranilate synthase component II: trpG.
2. Anthranilate => N-(5-Phospho-D-ribosyl)anthranilate. N-(5-Phospho-D-ribosyl)anthranilate + Diphosphate <=> Anthranilate + 5-Phospho-alpha-D-ribose 1-diphosphate (R01073, EC 2.4.2.18). Catalysed by anthranilate phosphoribosyltransferase: trpD (Eab7_0894).
3. N-(5-Phospho-D-ribosyl)anthranilate <=> 1-(2-Carboxyphenylamino)-1-deoxy-D-ribulose 5-phosphate (R03509, EC 5.3.1.24). Catalysed by phosphoribosylanthranilate isomerase: trpF (Eab7_0896).
4. 1-(2-Carboxyphenylamino)-1-deoxy-D-ribulose 5-phosphate => Indoleglycerol phosphate. 1-(2-Carboxyphenylamino)-1-deoxy-D-ribulose 5-phosphate <=> Indoleglycerol phosphate + CO2 + H2O (R03508, EC 4.1.1.48). Catalysed by indole-3-glycerol phosphate synthase: trpC (Eab7_0895).
5. Indoleglycerol phosphate => L-Tryptophan. L-Serine + Indoleglycerol phosphate <=> L-Tryptophan + D-Glyceraldehyde 3-phosphate + H2O (R02722, EC 4.2.1.20). Catalysed by tryptophan synthase alpha chain: trpA (Eab7_0898); tryptophan synthase beta chain: trpB (Eab7_0897).

[Reaction sequence 5]
1. L-Methionine => S-Adenosyl-L-methionine. Orthophosphate + Diphosphate + S-Adenosyl-L-methionine <=> ATP + L-Methionine + H2O (R00177, EC 2.5.1.6). Catalysed by S-adenosylmethionine synthetase: metK (Eab7_2131).
2. S-Adenosyl-L-methionine <=> S-Adenosyl-L-homocysteine (R10404, EC 2.1.1.-). Catalysed by putative AdoMet-dependent methyltransferase: Eab7_2191.
3. S-Adenosyl-L-homocysteine => S-Ribosyl-L-homocysteine. S-Adenosyl-L-homocysteine + H2O <=> S-Ribosyl-L-homocysteine + Adenine (R00194, EC 3.2.2.9). Catalysed by adenosylhomocysteine nucleosidase: Eab7_1352, mtnN (Eab7_1912).
4. S-Ribosyl-L-homocysteine => L-Homocysteine. S-Ribosyl-L-homocysteine <=> (S)-4,5-Dihydroxypentane-2,3-dione + L-Homocysteine (R01291, EC 4.4.1.21). Catalysed by S-ribosylhomocysteine lyase: luxS (Eab7_2190).
5. L-Homocysteine => L-Cystathionine. O-Acetyl-L-serine + L-Homocysteine <=> L-Cystathionine + Acetate (R10305, EC 2.5.1.134). Catalysed by cystathionine beta-synthase (O-acetyl-L-serine): Eab7_2189.
6. L-Cystathionine => L-Cysteine. L-Cystathionine + H2O <=> L-Cysteine + Ammonia + 2-Oxobutanoate (R01001, EC 4.4.1.1). Catalysed by cystathionine gamma-lyase / homocysteine desulfhydrase: Eab7_2188.

[Reaction sequence 6]
1. L-Glutamate => N-Acetyl-L-glutamate. Acetyl-CoA + L-Glutamate <=> CoA + N-Acetyl-L-glutamate (R00259, EC 2.3.1.1). Catalysed by glutamate N-acetyltransferase / amino-acid N-acetyltransferase: argJ (Eab7_0543).
2. N-Acetyl-L-glutamate => N-Acetyl-L-glutamate 5-phosphate. ATP + N-Acetyl-L-glutamate <=> ADP + N-Acetyl-L-glutamate 5-phosphate (R02649, EC 2.7.2.8). Catalysed by acetylglutamate kinase: argB (Eab7_0544).
3. N-Acetyl-L-glutamate 5-phosphate => N-Acetyl-L-glutamate 5-semialdehyde. N-Acetyl-L-glutamate 5-semialdehyde + Orthophosphate + NADP+ <=> N-Acetyl-L-glutamate 5-phosphate + NADPH + H+ (R03443, EC 1.2.1.38). Catalysed by N-acetyl-gamma-glutamyl-phosphate reductase: argC (Eab7_0542).
4. N-Acetyl-L-glutamate 5-semialdehyde => N-Acetylornithine. N-Acetylornithine + 2-Oxoglutarate <=> N-Acetyl-L-glutamate 5-semialdehyde + L-Glutamate (R02283, EC 2.6.1.11). Catalysed by acetylornithine/N-succinyldiaminopimelate aminotransferase: argD (Eab7_0545).
5. N-Acetylornithine => L-Ornithine. N-Acetylornithine + L-Glutamate <=> L-Ornithine + N-Acetyl-L-glutamate (R02282, EC 2.3.1.35). Catalysed by glutamate N-acetyltransferase / amino-acid N-acetyltransferase: argJ.

[Reaction sequence 7]
1. D-Fructose 6-phosphate + D-Glyceraldehyde 3-phosphate <=> D-Erythrose 4-phosphate + D-Xylulose 5-phosphate (R01067, EC 2.2.1.1). Catalysed by transketolase: Eab7_1070.
2. D-Erythrose 4-phosphate + D-Fructose 6-phosphate <=> Sedoheptulose 7-phosphate + D-Glyceraldehyde 3-phosphate. Sedoheptulose 7-phosphate + D-Glyceraldehyde 3-phosphate <=> D-Erythrose 4-phosphate + D-Fructose 6-phosphate (R08575, EC 2.2.1.2). Catalysed by transaldolase: tal (Eab7_2539).
3. Sedoheptulose 7-phosphate + D-Glyceraldehyde 3-phosphate <=> D-Ribose 5-phosphate + D-Xylulose 5-phosphate (R01641, EC 2.2.1.1). Catalysed by transketolase: Eab7_1070.
4. D-Xylulose 5-phosphate <=> D-Ribulose 5-phosphate. D-Ribulose 5-phosphate <=> D-Xylulose 5-phosphate (R01529, EC 5.1.3.1). Catalysed by ribulose-phosphate 3-epimerase: rpe (Eab7_1771).
5. D-Ribulose 5-phosphate <=> D-Ribose 5-phosphate. D-Ribose 5-phosphate <=> D-Ribulose 5-phosphate (R01056, EC 5.3.1.6). Catalysed by ribose 5-phosphate isomerase A: rpiA (Eab7_1124); ribose 5-phosphate isomerase B: Eab7_2503.

[Reaction sequence 8]
1. D-Ribulose 5-phosphate + Formaldehyde <=> D-arabino-Hex-3-ulose 6-phosphate (R05338, EC 4.1.2.43). Catalysed by 3-hexulose-6-phosphate synthase: Eab7_2216.
2. D-arabino-Hex-3-ulose 6-phosphate <=> D-Fructose 6-phosphate (R05339, EC 5.3.1.27). Catalysed by 6-phospho-3-hexuloisomerase: Eab7_2215.
3. D-Fructose 6-phosphate <=> D-Fructose 1,6-bisphosphate. ATP + D-Fructose 6-phosphate <=> ADP + D-Fructose 1,6-bisphosphate (R00756, EC 2.7.1.11). Catalysed by 6-phosphofructokinase 1: pfkA (Eab7_2058).
4. D-Fructose 1,6-bisphosphate <=> D-Glyceraldehyde 3-phosphate. D-Fructose 1,6-bisphosphate <=> Glycerone phosphate + D-Glyceraldehyde 3-phosphate (R01068, EC 4.1.2.13). Catalysed by fructose-bisphosphate aldolase, class II: Eab7_2540.

[Reaction sequence 9]
1. Oxaloacetate + Acetyl-CoA => Citrate. Citrate + CoA <=> Acetyl-CoA + H2O + Oxaloacetate (R00351, EC 2.3.3.1, 2.3.3.5). Catalysed by citrate synthase: Eab7_2055.
2. Citrate => Isocitrate. Citrate <=> cis-Aconitate + H2O (R01325, EC 4.2.1.3). Catalysed by aconitate hydratase: Eab7_1104. Then: Isocitrate <=> cis-Aconitate + H2O (R01900, EC 4.2.1.3). Catalysed by aconitate hydratase: Eab7_1104. Alternatively: Citrate <=> Isocitrate (R01324, EC 4.2.1.3). Catalysed by aconitate hydratase: Eab7_1104.
3. Isocitrate => 2-Oxoglutarate. Isocitrate + NADP+ <=> Oxalosuccinate + NADPH + H+ (R01899, EC 1.1.1.42). Catalysed by isocitrate dehydrogenase: icd (Eab7_2054). Then: Oxalosuccinate <=> 2-Oxoglutarate + CO2 (R00268, EC 1.1.1.42). Catalysed by isocitrate dehydrogenase: icd. Alternatively: Isocitrate + NADP+ <=> 2-Oxoglutarate + CO2 + NADPH + H+ (R00267, EC 1.1.1.42). Catalysed by isocitrate dehydrogenase: icd.

[Reaction sequence 10]
1. L-Serine => O-Acetyl-L-serine. L-Serine + Acetyl-CoA <=> O-Acetyl-L-serine + CoA (R00586, EC 2.3.1.30). Catalysed by serine O-acetyltransferase: cysE (Eab7_0076).
2. O-Acetyl-L-serine + Hydrogen sulfide => L-Cysteine. O-Acetyl-L-serine + Hydrogen sulfide <=> L-Cysteine + Acetate (R00897, EC 2.5.1.47). Catalysed by cysteine synthase: cysK (Eab7_0057).

[Reaction sequence 11 (genes listed for only part of it)]
1. L-Aspartate => 4-Phospho-L-aspartate. ATP + L-Aspartate <=> ADP + 4-Phospho-L-aspartate (R00480, EC 2.7.2.4). Catalysed by aspartate kinase: lysC (Eab7_0462).
2. 4-Phospho-L-aspartate => L-Aspartate 4-semialdehyde. L-Aspartate 4-semialdehyde + Orthophosphate + NADP+ <=> 4-Phospho-L-aspartate + NADPH + H+ (R02291, EC 1.2.1.11). Catalysed by aspartate-semialdehyde dehydrogenase: asd (Eab7_0463).
3. L-Aspartate 4-semialdehyde => (2S,4S)-4-Hydroxy-2,3,4,5-tetrahydrodipicolinate. L-Aspartate 4-semialdehyde + Pyruvate <=> (2S,4S)-4-Hydroxy-2,3,4,5-tetrahydrodipicolinate + H2O (R10147, EC 4.3.3.7). Catalysed by 4-hydroxy-tetrahydrodipicolinate synthase: dapA (Eab7_0464).
4. (2S,4S)-4-Hydroxy-2,3,4,5-tetrahydrodipicolinate => 2,3,4,5-Tetrahydrodipicolinate. 2,3,4,5-Tetrahydrodipicolinate + NAD+ + H2O <=> (2S,4S)-4-Hydroxy-2,3,4,5-tetrahydrodipicolinate + NADH + H+ (R04198, EC 1.17.1.8). Catalysed by 4-hydroxy-tetrahydrodipicolinate reductase: dapB (Eab7_0465). Alternatively: 2,3,4,5-Tetrahydrodipicolinate + NADP+ + H2O <=> (2S,4S)-4-Hydroxy-2,3,4,5-tetrahydrodipicolinate + NADPH + H+ (R04199, EC 1.17.1.8). Catalysed by 4-hydroxy-tetrahydrodipicolinate reductase: dapB.
5. 2,3,4,5-Tetrahydrodipicolinate => N-Succinyl-2-L-amino-6-oxoheptanedioate. Succinyl-CoA + 2,3,4,5-Tetrahydrodipicolinate + H2O <=> CoA + N-Succinyl-2-L-amino-6-oxoheptanedioate (R04365, EC 2.3.1.117). Catalysed by 2,3,4,5-tetrahydropyridine-2,6-dicarboxylate N-succinyltransferase: dapH (Eab7_0466).
6. N-Succinyl-2-L-amino-6-oxoheptanedioate => N-Succinyl-LL-2,6-diaminoheptanedioate. N-Succinyl-LL-2,6-diaminoheptanedioate + 2-Oxoglutarate <=> N-Succinyl-2-L-amino-6-oxoheptanedioate + L-Glutamate (R04475, EC 2.6.1.17). Catalysed by acetylornithine/N-succinyldiaminopimelate aminotransferase: argD.
7. N-Succinyl-LL-2,6-diaminoheptanedioate => LL-2,6-Diaminoheptanedioate. N-Succinyl-LL-2,6-diaminoheptanedioate + H2O <=> Succinate + LL-2,6-Diaminoheptanedioate (R02734, EC 3.5.1.18). Catalysed by succinyl-diaminopimelate desuccinylase: Eab7_2114, Eab7_2795.
8. LL-2,6-Diaminoheptanedioate => meso-2,6-Diaminoheptanedioate. Reaction R02735. No gene is listed for this step.
9. meso-2,6-Diaminoheptanedioate => L-Lysine. meso-2,6-Diaminoheptanedioate <=> L-Lysine + CO2 (R00451, EC 4.1.1.20). Catalysed by diaminopimelate decarboxylase: lysA (Eab7_0469).

[Reaction sequence 12 (genes listed for only part of it)]
1. L-Glutamate => N-Acetyl-L-glutamate. Reaction R00259 (argJ), as in step 1 of reaction sequence 6.
2. N-Acetyl-L-glutamate => N-Acetyl-L-glutamate 5-phosphate. Reaction R02649 (argB), as in step 2 of reaction sequence 6.
3. N-Acetyl-L-glutamate 5-phosphate => N-Acetyl-L-glutamate 5-semialdehyde. Reaction R03443 (argC), as in step 3 of reaction sequence 6.
4. N-Acetyl-L-glutamate 5-semialdehyde => N-Acetylornithine. Reaction R02283 (argD), as in step 4 of reaction sequence 6.
5. N-Acetylornithine + Carbamoyl phosphate => N-Acetyl-L-citrulline. Reaction R07245. No gene is listed for this step.
6. N-Acetyl-L-citrulline => L-Citrulline. Reaction R09107. No gene is listed for this step.
7. L-Citrulline + L-Aspartate => N-(L-Arginino)succinate. ATP + L-Citrulline + L-Aspartate <=> AMP + Diphosphate + N-(L-Arginino)succinate (R01954, EC 6.3.4.5). Catalysed by argininosuccinate synthase: argG (Eab7_0460).
8. N-(L-Arginino)succinate => L-Arginine + Fumarate. N-(L-Arginino)succinate <=> Fumarate + L-Arginine (R01086, EC 4.3.2.1). Catalysed by argininosuccinate lyase: argH (Eab7_0461).

[Further reactions]
  Pyruvate => (S)-2-Acetolactate. (S)-2-Acetolactate + CO2 <=> 2 Pyruvate (R00226, EC 2.2.1.6). Catalysed by acetolactate synthase I/II/III large subunit: Eab7_0247, alsS (Eab7_2107).
  3-Methyl-2-oxobutanoic acid <=> L-Valine. L-Valine + 2-Oxoglutarate <=> 3-Methyl-2-oxobutanoic acid + L-Glutamate (R01214, EC 2.6.1.42). Catalysed by branched-chain amino acid aminotransferase: ilvK (Eab7_0467).
  2-Oxobutanoate => (S)-2-Aceto-2-hydroxybutanoate. Pyruvate + 2-Oxobutanoate <=> (S)-2-Aceto-2-hydroxybutanoate + CO2 (R08648, EC 2.2.1.6). Catalysed by acetolactate synthase I/II/III large subunit: Eab7_0247, alsS.
  (S)-3-Methyl-2-oxopentanoic acid <=> L-Isoleucine. L-Isoleucine + 2-Oxoglutarate <=> (S)-3-Methyl-2-oxopentanoic acid + L-Glutamate (R02199, EC 2.6.1.42). Catalysed by branched-chain amino acid aminotransferase: ilvK.
  N6-Acetyl-LL-2,6-diaminoheptanedioate => LL-2,6-Diaminoheptanedioate. N6-Acetyl-LL-2,6-diaminoheptanedioate + H2O <=> Acetate + LL-2,6-Diaminoheptanedioate (R02733, EC 3.5.1.47). Catalysed by N-acetyldiaminopimelate deacetylase: Eab7_1869.
  L-Cystathionine => L-Homocysteine. L-Cystathionine + H2O <=> L-Homocysteine + Ammonia + Pyruvate (R01286, EC 4.4.1.13). Catalysed by cysteine-S-conjugate beta-lyase: Eab7_1586.
  L-Arginine => L-Ornithine + Urea. L-Arginine + H2O <=> L-Ornithine + Urea (R00551, EC 3.5.3.1). Catalysed by arginase: rocF (Eab7_0136).
  (S)-1-Pyrroline-5-carboxylate => L-Proline. L-Proline + NADP+ <=> (S)-1-Pyrroline-5-carboxylate + NADPH + H+ (R01251, EC 1.5.1.2). Catalysed by pyrroline-5-carboxylate reductase: Eab7_2709.
  3-Phospho-D-glycerate <=> 3-Phosphonooxypyruvate. 3-Phospho-D-glycerate + NAD+ <=> 3-Phosphonooxypyruvate + NADH + H+ (R01513, EC 1.1.1.95). Catalysed by D-3-phosphoglycerate dehydrogenase / 2-oxoglutarate reductase: serA (Eab7_1551).
  Chorismate <=> Prephenate (R01715, EC 5.4.99.5). Catalysed by 3-deoxy-7-phosphoheptulonate synthase / chorismate mutase: Eab7_2089.
  Prephenate => Phenylpyruvate. Prephenate <=> Phenylpyruvate + H2O + CO2 (R01373, EC 4.2.1.51, 4.2.1.91). Catalysed by cyclohexadienyl dehydratase: Eab7_1174.
  Phenylpyruvate => L-Phenylalanine. L-Phenylalanine + 2-Oxoglutarate <=> Phenylpyruvate + L-Glutamate (R00694, EC 2.6.1.1, 2.6.1.9). Catalysed by aspartate aminotransferase: aspB (Eab7_1624); histidinol-phosphate aminotransferase: Eab7_2209.
  3-(4-Hydroxyphenyl)pyruvate => L-Tyrosine. L-Tyrosine + 2-Oxoglutarate <=> 3-(4-Hydroxyphenyl)pyruvate + L-Glutamate (R00734, EC 2.6.1.1, 2.6.1.9). Catalysed by aspartate aminotransferase: aspB; histidinol-phosphate aminotransferase: Eab7_2209.
  L-Arogenate => L-Phenylalanine. L-Arogenate <=> L-Phenylalanine + H2O + CO2 (R00691, EC 4.2.1.51, 4.2.1.91). Catalysed by cyclohexadienyl dehydratase: Eab7_1174.
  D-Ribose 5-phosphate => 5-Phospho-alpha-D-ribose 1-diphosphate. ATP + D-Ribose 5-phosphate <=> AMP + 5-Phospho-alpha-D-ribose 1-diphosphate (R01049, EC 2.7.6.1). Catalysed by ribose-phosphate pyrophosphokinase: prs (Eab7_0043).
  Pyruvate => Oxaloacetate. ATP + Pyruvate + HCO3- <=> ADP + Orthophosphate + Oxaloacetate (R00344, EC 6.4.1.1). Catalysed by pyruvate carboxylase: Eab7_1843.
  L-Aspartate <=> Oxaloacetate. L-Aspartate + 2-Oxoglutarate <=> Oxaloacetate + L-Glutamate (R00355, EC 2.6.1.1). Catalysed by aspartate aminotransferase: aspB.
  L-Aspartate => L-Asparagine. ATP + L-Aspartate + Ammonia <=> AMP + Diphosphate + L-Asparagine (R00483, EC 6.3.1.1). Catalysed by aspartate--ammonia ligase: asnA (Eab7_0556).
  L-Glutamate => L-Glutamine. ATP + L-Glutamate + Ammonia <=> ADP + Orthophosphate + L-Glutamine (R00253, EC 6.3.1.2). Catalysed by glutamine synthetase: Eab7_1056.
  L-Glutamine => L-Glutamate. 2 L-Glutamate + NADP+ <=> L-Glutamine + 2-Oxoglutarate + NADPH + H+ (R00114, EC 1.4.1.13). Catalysed by glutamate synthase (NADPH) large chain: gltA (Eab7_1578); glutamate synthase (NADPH) small chain: gltB (Eab7_1577).
  Glycine <=> L-Serine. 5,10-Methylenetetrahydrofolate + Glycine + H2O <=> Tetrahydrofolate + L-Serine (R00945, EC 2.1.2.1). Catalysed by glycine hydroxymethyltransferase: glyA (Eab7_2501).
  L-Serine => Pyruvate. L-Serine <=> Pyruvate + Ammonia (R00220, EC 4.3.1.17). Catalysed by L-serine dehydratase: Eab7_1764, Eab7_1765.
  (S)-1-Pyrroline-5-carboxylate => L-Proline. L-Proline + NAD+ <=> (S)-1-Pyrroline-5-carboxylate + NADH + H+ (R01248, EC 1.5.1.2). Catalysed by pyrroline-5-carboxylate reductase: Eab7_2709.
  O-Phospho-L-serine => L-Cysteine. O-Phospho-L-serine + Hydrogen sulfide <=> L-Cysteine + Orthophosphate (R07274, EC 2.5.1.47). Catalysed by cysteine synthase: cysK.
  L-Phenylalanine => L-Tyrosine. Tetrahydrobiopterin + L-Phenylalanine + Oxygen <=> Dihydrobiopterin + L-Tyrosine + H2O (R01795, EC 1.14.16.1). Catalysed by phenylalanine-4-hydroxylase: Eab7_1032.
  L-Histidinol => L-Histidine. L-Histidinol + 2 NAD+ + H2O <=> L-Histidine + 2 NADH + 2 H+ (R01158, EC 1.1.1.23). Catalysed by histidinol dehydrogenase: hisD.
  L-Leucine <=> 4-Methyl-2-oxopentanoate. L-Leucine + 2-Oxoglutarate <=> 4-Methyl-2-oxopentanoate + L-Glutamate (R01090, EC 2.6.1.42). Catalysed by branched-chain amino acid aminotransferase: ilvK.

The pathway described above: Biosynthesis of amino acids - Exiguobacterium antarcticum
KEGG pathway ean01230
Class: Pathway map

[Modules complete in this genome]
  Cysteine biosynthesis, serine => cysteine (M00021)
  Shikimate pathway, phosphoenolpyruvate + erythrose-4P => chorismate (M00022)
  Tryptophan biosynthesis, chorismate => tryptophan (M00023)
  Histidine biosynthesis, PRPP => histidine (M00026)
  Ornithine biosynthesis, glutamate => ornithine (M00028)
  Formaldehyde assimilation, ribulose monophosphate pathway (M00345)
  Citrate cycle, first carbon oxidation, oxaloacetate => 2-oxoglutarate (M00010)
  Glycolysis, core module involving three-carbon compounds (M00002)
  PRPP biosynthesis, ribose-5P => PRPP (M00005)
  Pentose phosphate pathway, non-oxidative phase, fructose-6P => ribose-5P (M00007)
  Pentose phosphate pathway, archaea, fructose-6P => ribose-5P (M00580)
  Cysteine biosynthesis, methionine => cysteine (M00609)
